blankName (saracardoso/Metabolic_Models): Drug metabolism (part 3 of 4)
Organism: Homo sapiens
572 reactions and 55 genes.

reaction | equation | compartment | EC | gene rule | PMID
glucuronidation of 4-OH-midazolam in enterocytes | UDP-glucuronate + 4-OH-midazolam → H+ + UDP + 4-OH-midazolam-glucuronide | endoplasmic reticulum | - | UGT2B4 or UGT2B7 or UGT1A4 | 8689807, 3196361, 8185679, 18256203, 17998299 Closed in the default model.
4HMDGLUCitr | 4-OH-midazolam-glucuronide [endoplasmic reticulum] → 4-OH-midazolam-glucuronide [cytosol] | several | - | - | - Closed in the default model.
oxidation of midazolam to 4-OH-midazolam in hepatocytes | H+ + NADPH + O2 + Midazolam → H2O + NADP+ + 4-OH-midazolam | endoplasmic reticulum | 1.14.13.-, 1.14.14.1 | CYP3A5 or CYP3A4 | 8689807, 3196361, 8185679, 18256203, 17635335 Closed in the default model.
4OHMDZitr | 4-OH-midazolam [endoplasmic reticulum] → 4-OH-midazolam [cytosol] | several | - | - | - Closed in the default model.
efflux of 4-OH-midazolam into hepatic vein | 4-OH-midazolam [cytosol] → 4-OH-midazolam [extracellular] | several | - | - | 18256203, 7199324 Closed in the default model.
oxidation of triol metabolite to 3-keto-5,6,-dihydroxy-pravastatin in hepatocytes | H+ + NADPH + O2 + triol metabolite of pravastatin → 2 H2O + NADP+ + 3-keto-5,6,-dihydroxy-pravastatin | endoplasmic reticulum | 1.14.13.- | CYP3A4 | 9929499, 1680649, 9804052, 11192474 Closed in the default model.
56DHPVSitr | 3-keto-5,6,-dihydroxy-pravastatin [endoplasmic reticulum] → 3-keto-5,6,-dihydroxy-pravastatin [cytosol] | several | - | - | - Closed in the default model.
efflux of 3-keto-5,6,-dihydroxy-pravastatin into bile | ATP [cytosol] + H2O [cytosol] + 3-keto-5,6,-dihydroxy-pravastatin [cytosol] → ADP [cytosol] + H+ [cytosol] + Pi [cytosol] + 3-keto-5,6,-dihydroxy-pravastatin [extracellular] | several | - | ABCC2 or ABCB11 or ABCG2 | 16714062, 17177112 Closed in the default model.
exit of 3-keto-5,6,-dihydroxy-pravastatin into hepatic vein | 3-keto-5,6,-dihydroxy-pravastatin [cytosol] → 3-keto-5,6,-dihydroxy-pravastatin [extracellular] | several | - | - | 1680649, 11192473, 9804052, 16714062, 18563955 Closed in the default model.
glucuronidation of 5-hydroxy-fluvastatin | UDP-glucuronate + 5-hydroxy-fluvastatin → H+ + UDP + 5-hydroxy-fluvastatin-glucuronide | endoplasmic reticulum | - | - | 8104114 Closed in the default model.
oxidation of fluvastatin to 5-hydroxy-fluvastatin in hepatocytes | H+ + NADPH + O2 + fluvastatin → H2O + NADP+ + 5-hydroxy-fluvastatin | endoplasmic reticulum | 1.14.13.-, 1.14.14.1 | CYP2D6 or CYP2C9 or CYP2C8 or CYP3A4 | 10064574, 11368292, 8104114, 9804052 Closed in the default model.
glucuronidation of 6-hydroxy-fluvastatin | UDP-glucuronate + 5-hydroxy-fluvastatin → H+ + UDP + 6-hydroxy-fluvastatin-glucuronide | endoplasmic reticulum | - | - | 8104114 Closed in the default model.
5OHFVSitr | 5-hydroxy-fluvastatin [endoplasmic reticulum] → 5-hydroxy-fluvastatin [cytosol] | several | - | - | - Closed in the default model.
efflux of 5-hydroxy-fluvastatin into bile for excretion into faeces | ATP [cytosol] + H2O [cytosol] + 5-hydroxy-fluvastatin [cytosol] → ADP [cytosol] + H+ [cytosol] + Pi [cytosol] + 5-hydroxy-fluvastatin [extracellular] | several | - | - | - Closed in the default model.
excretion of 6-alpha-OH-gliclazide into bile | ATP [cytosol] + H2O [cytosol] + 6-alpha-OH-gliclazide [cytosol] → ADP [cytosol] + H+ [cytosol] + Pi [cytosol] + 6-alpha-OH-gliclazide [extracellular] | several | - | - | 1794262 Closed in the default model.
oxidation of gliclazide to 6-alpha-OH-gliclazide in hepatocytes | H+ + NADPH + O2 + Gliclazide → H2O + NADP+ + 6-alpha-OH-gliclazide | endoplasmic reticulum | - | - | 18204476, 1794262, 17517049, 8825191, 3984386 Closed in the default model.
6AHGLZitr | 6-alpha-OH-gliclazide [endoplasmic reticulum] → 6-alpha-OH-gliclazide [cytosol] | several | - | - | - Closed in the default model.
excretion of 6-alpha-OH-gliclazide into hepatic vein | 6-alpha-OH-gliclazide [cytosol] → 6-alpha-OH-gliclazide [extracellular] | several | - | - | 8825191 Closed in the default model.
excretion of 6-beta-OH-gliclazide into bile | ATP [cytosol] + H2O [cytosol] + 6-beta-OH-gliclazide [cytosol] → ADP [cytosol] + H+ [cytosol] + Pi [cytosol] + 6-beta-OH-gliclazide [extracellular] | several | - | - | 1794262 Closed in the default model.
excretion of 6-beta-OH-gliclazide-glucuronide into bile | ATP [cytosol] + H2O [cytosol] + 6-beta-OH-gliclazide-glucuronide [cytosol] → ADP [cytosol] + H+ [cytosol] + Pi [cytosol] + 6-beta-OH-gliclazide-glucuronide [extracellular] | several | - | - | 1794262 Closed in the default model.
glucuronidation of 6-beta-OH-gliclazide-glucuronide in hepatocytes | UDP-glucuronate + 6-beta-OH-gliclazide → H+ + UDP + 6-beta-OH-gliclazide-glucuronide | endoplasmic reticulum | - | - | 3984386 Closed in the default model.
6BHGLZGLCitr | 6-beta-OH-gliclazide-glucuronide [endoplasmic reticulum] → 6-beta-OH-gliclazide-glucuronide [cytosol] | several | - | - | - Closed in the default model.
excretion of 6-beta-OH-gliclazide-glucuronide into hepatic vein | 6-beta-OH-gliclazide-glucuronide [cytosol] → 6-beta-OH-gliclazide-glucuronide [extracellular] | several | - | - | 8825191 Closed in the default model.
oxidation of gliclazide to 6-beta-OH-gliclazide in hepatocytes | H+ + NADPH + O2 + Gliclazide → H2O + NADP+ + 6-beta-OH-gliclazide | endoplasmic reticulum | 1.14.13.-, 1.14.14.1 | CYP2D6 or CYP2C9 or CYP2C8 or CYP2C19 | 18204476, 1794262, 17517049, 8825191, 3984386 Closed in the default model.
6BHGLZitr | 6-beta-OH-gliclazide [endoplasmic reticulum] → 6-beta-OH-gliclazide [cytosol] | several | - | - | - Closed in the default model.
excretion of 6-beta-OH-gliclazide into hepatic vein | 6-beta-OH-gliclazide [cytosol] → 6-beta-OH-gliclazide [extracellular] | several | - | - | 8825191 Closed in the default model.
oxidation of 6-exomethylene simvastatin to 6-beta-hydroxy carboxy simvastatin lactone form | NADPH + 2 O2 + 6'-exomethylene-simvastatin-lactone form → H2O2 + NADP+ + 6'-beta-carboxy-simvastatin-lactone form | endoplasmic reticulum | 1.14.13.-, 1.14.14.1 | CYP2D6 or CYP3A5 or CYP2C8 or CYP3A4 | 9321523, 9804052, 1976071, 1971563, 15998357, 9217719, 16388406 Closed in the default model.
efflux of 6-epipravastatin into bile | ATP [cytosol] + H2O [cytosol] + 6-epipravastatin [cytosol] → ADP [cytosol] + H+ [cytosol] + Pi [cytosol] + 6-epipravastatin [extracellular] | several | - | ABCC2 or ABCB11 or ABCG2 | 16714062, 17177112 Closed in the default model.
uptake of 6-epi-pravastatin by hepatocytes | HCO3- [cytosol] + 6-epipravastatin [extracellular] → HCO3- [extracellular] + 6-epipravastatin [cytosol] | several | - | SLCO1B1 or SLCO2B1 | 17177112 Closed in the default model.
6-epi-pravastatin exit into portal blood | 6-epipravastatin [cytosol] → 6-epipravastatin [extracellular] | several | - | - | 11192473 Closed in the default model.
isomerization of pravastatin to 6-epi-pravastatin in hepatocytes | pravastatin → 6-epipravastatin | cytosol | - | - | 9929499, 1680649, 11192473, 9804052 Closed in the default model.
oxidation of 6-exomethylene simvastatin to 6-beta-hydroxy methyl simvastatin | H+ + H2O + NADPH + O2 + 6'-exomethylene-simvastatin-lactone form → H2O2 + NADP+ + 6'-beta-hydroxy-methyl-simvastatin-lactone form | endoplasmic reticulum | 1.14.13.-, 1.14.14.1 | CYP2D6 or CYP3A5 or CYP2C8 or CYP3A4 | 9321523, 9804052, 1976071, 1971563, 15998357, 9217719, 16388406 Closed in the default model.
conversion of 6-beta-hydroxy simvastatin lactone to acid form | H2O + 6'-beta-hydroxy simvastatin lactone → H+ + 6'-beta-hydroxy simvastatin acid | cytosol | 3.1.1.2 | PON3 | 1976071, 9321523 Closed in the default model.
efflux of 6-beta-hydroxy simvastatin acid into bile | ATP [cytosol] + H2O [cytosol] + 6'-beta-hydroxy simvastatin acid [cytosol] → ADP [cytosol] + H+ [cytosol] + Pi [cytosol] + 6'-beta-hydroxy simvastatin acid [extracellular] | several | - | - | - Closed in the default model.
oxidation of simvastatin to 6-beta-hydroxy simvastatin | H+ + NADPH + O2 + simvastatin lactone form → H2O + NADP+ + 6'-beta-hydroxy simvastatin lactone | endoplasmic reticulum | 1.14.13.-, 1.14.14.1 | CYP2D6 or CYP3A5 or CYP2C8 or CYP3A4 | 9321523, 9804052, 1976071, 1971563, 15998357, 9217719, 16388406 Closed in the default model.
6HSMVitr | 6'-beta-hydroxy simvastatin lactone [endoplasmic reticulum] → 6'-beta-hydroxy simvastatin lactone [cytosol] | several | - | - | - Closed in the default model.
oxidation of simvastatin to 6-exomethylene lactone form | H+ + NADPH + O2 + simvastatin lactone form → 2 H2O + NADP+ + 6'-exomethylene-simvastatin-lactone form | endoplasmic reticulum | 1.14.13.-, 1.14.14.1 | CYP2D6 or CYP3A5 or CYP2C8 or CYP3A4 | 9321523, 9804052, 1976071, 1971563, 15998357, 9217719, 16388406 Closed in the default model.
oxidation of fluvastatin to 6-hydroxy-fluvastatin in hepatocytes | H+ + NADPH + O2 + fluvastatin → H2O + NADP+ + 6-hydroxy-fluvastatin | endoplasmic reticulum | 1.14.13.- | CYP2C9 | 10064574, 11368292, 8104114, 9804052 Closed in the default model.
excretion of 7-alpha-OH-gliclazide into bile | ATP [cytosol] + H2O [cytosol] + 7-alpha-OH-gliclazide [cytosol] → ADP [cytosol] + H+ [cytosol] + Pi [cytosol] + 7-alpha-OH-gliclazide [extracellular] | several | - | - | 1794262 Closed in the default model.
oxidation of gliclazide to 7-alpha-OH-gliclazide in hepatocytes | H+ + NADPH + O2 + Gliclazide → H2O + NADP+ + 7-alpha-OH-gliclazide | endoplasmic reticulum | - | - | 18204476, 1794262, 17517049, 8825191, 3984386 Closed in the default model.
7AHGLZitr | 7-alpha-OH-gliclazide [endoplasmic reticulum] → 7-alpha-OH-gliclazide [cytosol] | several | - | - | - Closed in the default model.
excretion of 7-alpha-OH-gliclazide into hepatic vein | 7-alpha-OH-gliclazide [cytosol] → 7-alpha-OH-gliclazide [extracellular] | several | - | - | 8825191 Closed in the default model.
excretion of 7-beta-OH-gliclazide into bile | ATP [cytosol] + H2O [cytosol] + 7-beta-OH-gliclazide [cytosol] → ADP [cytosol] + H+ [cytosol] + Pi [cytosol] + 7-beta-OH-gliclazide [extracellular] | several | - | - | 1794262 Closed in the default model.
excretion of 7-beta-OH-gliclazide-glucuronide into bile | ATP [cytosol] + H2O [cytosol] + 7-beta-OH-gliclazide-glucuronide [cytosol] → ADP [cytosol] + H+ [cytosol] + Pi [cytosol] + 7-beta-OH-gliclazide-glucuronide [extracellular] | several | - | - | 1794262 Closed in the default model.
glucuronidation of 7-beta-OH-gliclazide-glucuronide in hepatocytes | UDP-glucuronate + 7-beta-OH-gliclazide → H+ + UDP + 7-beta-OH-gliclazide-glucuronide | endoplasmic reticulum | - | - | 3984386 Closed in the default model.
7BHGLZGLCitr | 7-beta-OH-gliclazide-glucuronide [endoplasmic reticulum] → 7-beta-OH-gliclazide-glucuronide [cytosol] | several | - | - | - Closed in the default model.
excretion of 7-beta-OH-gliclazide-glucuronide into hepatic vein | 7-beta-OH-gliclazide-glucuronide [cytosol] → 7-beta-OH-gliclazide-glucuronide [extracellular] | several | - | - | 8825191 Closed in the default model.
oxidation of gliclazide to 7-beta-OH-gliclazide in hepatocytes | H+ + NADPH + O2 + Gliclazide → H2O + NADP+ + 7-beta-OH-gliclazide | endoplasmic reticulum | 1.14.13.-, 1.14.14.1 | CYP2C9 or CYP2C8 or CYP2C19 | 18204476, 1794262, 17517049, 8825191, 3984386 Closed in the default model.
7BHGLZitr | 7-beta-OH-gliclazide [endoplasmic reticulum] → 7-beta-OH-gliclazide [cytosol] | several | - | - | - Closed in the default model.
excretion of 7-beta-OH-gliclazide into hepatic vein | 7-beta-OH-gliclazide [cytosol] → 7-beta-OH-gliclazide [extracellular] | several | - | - | 8825191 Closed in the default model.
efflux of acetaminophen by P-gp from the enterocytes into lumen | ATP [cytosol] + H2O [cytosol] + acetaminophen/paracetamol [cytosol] → ADP [cytosol] + H+ [cytosol] + Pi [cytosol] + acetaminophen/paracetamol [extracellular] | several | 3.6.3.44 | ABCB1 | 16930294, 20955690 Closed in the default model.
uptake of acetaminophen by enterocytes | acetaminophen/paracetamol [extracellular] → acetaminophen/paracetamol [cytosol] | several | - | - | 8165189, 34689 Closed in the default model.
ACMPitr | acetaminophen/paracetamol [cytosol] → acetaminophen/paracetamol [endoplasmic reticulum] | several | - | - | - Closed in the default model.
glucuronidation of acetaminophen in hepatocytes | UDP-glucuronate + acetaminophen/paracetamol → H+ + UDP + Acetaminophen glucuronide | endoplasmic reticulum | 2.4.1.17 | UGT1A6 or UGT1A9 or UGT1A1 | 11714888, 11215692 Closed in the default model.
ACMPGLUitr | Acetaminophen glucuronide [endoplasmic reticulum] → Acetaminophen glucuronide [cytosol] | several | - | - | - Closed in the default model.
efflux of acetaminophen-glucuronide-conjugate from enterocytes into portal blood | ATP [cytosol] + H2O [cytosol] + Acetaminophen glucuronide [cytosol] → ADP [cytosol] + H+ [cytosol] + Pi [cytosol] + Acetaminophen glucuronide [extracellular] | several | - | ABCC3 | - Closed in the default model.
uptake of acetaminophen-glucuronide-conjugate by the hepatocytes | ATP [cytosol] + H2O [cytosol] + Acetaminophen glucuronide [extracellular] → ADP [cytosol] + H+ [cytosol] + Pi [cytosol] + Acetaminophen glucuronide [cytosol] | several | - | ABCC3 | - Closed in the default model.
NAPQIhr | H+ + NADPH + O2 + acetaminophen/paracetamol → 2 H2O + NADP+ + NAPQI | endoplasmic reticulum | - | - | - Closed in the default model.
TMACMPhr | 5 H+ + 6 NADPH + O2 + SAM + NAPQI + PAPS → 5 H2O + 6 NADP+ + SAH + thiomethyl-conjugate-acetaminophen + PAP | endoplasmic reticulum | - | - | - Closed in the default model.
PAPitr | PAP [endoplasmic reticulum] → PAP [cytosol] | several | - | - | - Closed in the default model.
glucuronidation of thiomethyl-acetaminophen conjugate in hepatocytes | UDP-glucuronate + thiomethyl-conjugate-acetaminophen → H+ + UDP + glucuronide-thiomethyl-acetaminophen conjugate | endoplasmic reticulum | - | - | 1026559 Closed in the default model.
formation of thiomethyl-sulphoxide-conjugate of acetaminophen in hepatocytes | H+ + NADPH + O2 + thiomethyl-conjugate-acetaminophen → H2O + NADP+ + thiomethyl-sulphoxide-conjugate-acetaminophen | endoplasmic reticulum | - | - | 11215692 Closed in the default model.
glucuronidation of thiomethyl-sulphoxide-conjugate of acetaminophen in hepatocytes | UDP-glucuronate + thiomethyl-sulphoxide-conjugate-acetaminophen → H+ + UDP + thiomethyl-sulphoxide-acetaminophen-glucuronide | endoplasmic reticulum | - | - | 1026559 Closed in the default model.
THSACMPitr | thiomethyl-sulphoxide-conjugate-acetaminophen [endoplasmic reticulum] → thiomethyl-sulphoxide-conjugate-acetaminophen [cytosol] | several | - | - | - Closed in the default model.
TMACMPitr | thiomethyl-conjugate-acetaminophen [endoplasmic reticulum] → thiomethyl-conjugate-acetaminophen [cytosol] | several | - | - | - Closed in the default model.
uptake of acetaminophen by the hepatocytes | ATP [cytosol] + H2O [cytosol] + acetaminophen/paracetamol [extracellular] → ADP [cytosol] + H+ [cytosol] + Pi [cytosol] + acetaminophen/paracetamol [cytosol] | several | - | ABCC3 | - Closed in the default model.
uptake of acetaminophen-glutathione-conjugate into the enterocytes | acetaminophen-glutathione-conjugate [extracellular] → acetaminophen-glutathione-conjugate [cytosol] | several | - | - | 533560 Closed in the default model.
efflux of acetaminophen-glutathione-conjugate from enterocytes into portal blood | ATP [cytosol] + H2O [cytosol] + acetaminophen-glutathione-conjugate [cytosol] → ADP [cytosol] + H+ [cytosol] + Pi [cytosol] + acetaminophen-glutathione-conjugate [extracellular] | several | - | ABCC3 | - Closed in the default model.
uptake of acetaminophen-glutathione-conjugate by the hepatocytes | ATP [cytosol] + H2O [cytosol] + acetaminophen-glutathione-conjugate [extracellular] → ADP [cytosol] + H+ [cytosol] + Pi [cytosol] + acetaminophen-glutathione-conjugate [cytosol] | several | - | ABCC3 | - Closed in the default model.
ACMPGLUTitr | acetaminophen-glutathione-conjugate [cytosol] → acetaminophen-glutathione-conjugate [endoplasmic reticulum] | several | - | - | - Closed in the default model.
ACMPGLUTTRsc | acetaminophen-glutathione-conjugate → glutamate + cysteine-conjugate-acetaminophen + glycine | endoplasmic reticulum | - | - | - Closed in the default model.
GLYitr | glycine [endoplasmic reticulum] → glycine [cytosol] | several | - | - | - Closed in the default model.
CYSACMPitr | cysteine-conjugate-acetaminophen [endoplasmic reticulum] → cysteine-conjugate-acetaminophen [cytosol] | several | - | - | - Closed in the default model.
acetylation of cysteine-conjugate-acetaminophen in hepatocytes | acetyl-CoA + cysteine-conjugate-acetaminophen → CoA + H+ + acetaminophen-mercapturate-conjugate/N-acetyl-cysteine-acetaminophen | cytosol | - | - | 11215692 Closed in the default model.
efflux of acetaminophen-mercapturate-conjugate from enterocytes into portal blood | ATP [cytosol] + H2O [cytosol] + acetaminophen-mercapturate-conjugate/N-acetyl-cysteine-acetaminophen [cytosol] → ADP [cytosol] + H+ [cytosol] + Pi [cytosol] + acetaminophen-mercapturate-conjugate/N-acetyl-cysteine-acetaminophen [extracellular] | several | - | ABCC3 | - Closed in the default model.
uptake of acetaminophen-mercapturate-conjugate by the hepatocytes | ATP [cytosol] + H2O [cytosol] + acetaminophen-mercapturate-conjugate/N-acetyl-cysteine-acetaminophen [extracellular] → ADP [cytosol] + H+ [cytosol] + Pi [cytosol] + acetaminophen-mercapturate-conjugate/N-acetyl-cysteine-acetaminophen [cytosol] | several | - | ABCC3 | - Closed in the default model.
efflux of cysteine-conjugate-acetaminophen into hepatic vein | ATP [cytosol] + H2O [cytosol] + cysteine-conjugate-acetaminophen [cytosol] → ADP [cytosol] + H+ [cytosol] + Pi [cytosol] + cysteine-conjugate-acetaminophen [extracellular] | several | - | - | 1026559, 11215692 Closed in the default model.
alternative pathway for formation of AM19 from AM1 in hepatocytes | H+ + NADPH + O2 + AM1 (cyclosporine) → H2O + NADP+ + AM19 (cyclosporine) | endoplasmic reticulum | 1.14.13.-, 1.14.14.1 | CYP3A5 or CYP3A4 | 8595701 Closed in the default model.
AM19CSitr | AM19 (cyclosporine) [endoplasmic reticulum] → AM19 (cyclosporine) [cytosol] | several | - | - | - Closed in the default model.
efflux of AM19-cyclosporine into bile | ATP [cytosol] + H2O [cytosol] + AM19 (cyclosporine) [cytosol] → ADP [cytosol] + H+ [cytosol] + Pi [cytosol] + AM19 (cyclosporine) [extracellular] | several | - | - | 8361996, 8595701, 3276417, 1788988 Closed in the default model.
efflux of AM19-cyclosporine into hepatic vein | AM19 (cyclosporine) [cytosol] → AM19 (cyclosporine) [extracellular] | several | - | - | 8361996, 8595701, 3276417, 1788988 Closed in the default model.
oxidation of AM9 to AM19 (cyclosporine) in hepatocytes | H+ + NADPH + O2 + AM9 (cyclosporine) → H2O + NADP+ + AM19 (cyclosporine) | endoplasmic reticulum | - | - | 8361996, 2568911, 10503812 Closed in the default model.
demethylation of AM1A to AM1A4N in hepatocytes | H+ + SAH + AM1A (cyclosporine) → SAM + AM1A4N (cyclosporine) | cytosol | - | - | 8361996, 2568911, 10503812 Closed in the default model.
efflux of AM1A4N-cyclosporine into bile | ATP [cytosol] + H2O [cytosol] + AM1A4N (cyclosporine) [cytosol] → ADP [cytosol] + H+ [cytosol] + Pi [cytosol] + AM1A4N (cyclosporine) [extracellular] | several | - | - | 1788988, 8361996, 8595701, 3276417 Closed in the default model.
oxidation of AM1c to AM1Ac in hepatocytes (alternative mechanism) | O2 + AM1c (cyclosporine) → H+ + H2O + AM1Ac (cyclosporine) | endoplasmic reticulum | - | - | 8595701, 8361996 Closed in the default model.
formation of AM1A-cyclosporine in hepatocytes | NADPH + O2 + AM1AL (cyclosporine) → H2O + NADP+ + AM1A (cyclosporine) | endoplasmic reticulum | - | - | 8361996, 2568911, 10503812 Closed in the default model.
AM1ACSitr | AM1A (cyclosporine) [endoplasmic reticulum] → AM1A (cyclosporine) [cytosol] | several | - | - | - Closed in the default model.
efflux of AM1A-cyclosporine into bile | ATP [cytosol] + H2O [cytosol] + AM1A (cyclosporine) [cytosol] → ADP [cytosol] + H+ [cytosol] + Pi [cytosol] + AM1A (cyclosporine) [extracellular] | several | - | - | 8361996, 8595701, 3276417, 1788988 Closed in the default model.
efflux of AM1A (cyclosporine) into portal blood | AM1A (cyclosporine) [cytosol] → AM1A (cyclosporine) [extracellular] | several | - | - | 8849485, 1389941, 8361996, 8595701 Closed in the default model.
formation of AM1AL-cyclosporine in hepatocytes | NADP+ + AM1 (cyclosporine) → H+ + NADPH + AM1AL (cyclosporine) | cytosol | - | - | 8361996, 2568911, 10503812 Closed in the default model.
efflux of AM1AL-cyclosporine into bile | ATP [cytosol] + H2O [cytosol] + AM1AL (cyclosporine) [cytosol] → ADP [cytosol] + H+ [cytosol] + Pi [cytosol] + AM1AL (cyclosporine) [extracellular] | several | - | - | 1788988, 8361996, 8595701, 3276417 Closed in the default model.
efflux of AM1AL (cyclosporine) into portal blood | AM1AL (cyclosporine) [cytosol] → AM1AL (cyclosporine) [extracellular] | several | - | - | 8849485, 1389941, 8361996, 8595701 Closed in the default model.
AM1ALCSitr | AM1AL (cyclosporine) [cytosol] → AM1AL (cyclosporine) [endoplasmic reticulum] | several | - | - | - Closed in the default model.
demethylation of AM1c9 to AM1c4N9 in hepatocytes (alternative mechanism) | H+ + SAH + AM1c9 (cyclosporine) → SAM + AM1c4N9 (cyclosporine) | cytosol | - | - | 8595701, 8361996 Closed in the default model.
efflux of AM1c4N9-cyclosporine into bile | ATP [cytosol] + H2O [cytosol] + AM1c4N9 (cyclosporine) [cytosol] → ADP [cytosol] + H+ [cytosol] + Pi [cytosol] + AM1c4N9 (cyclosporine) [extracellular] | several | - | - | 1788988, 8361996, 8595701, 3276417 Closed in the default model.
oxidation of AM1c to AM1c9 in hepatocytes (alternative mechanism) | H+ + NADPH + O2 + AM1c (cyclosporine) → H2O + NADP+ + AM1c9 (cyclosporine) | endoplasmic reticulum | - | - | 8595701, 8361996 Closed in the default model.
AM1C9CSitr | AM1c9 (cyclosporine) [endoplasmic reticulum] → AM1c9 (cyclosporine) [cytosol] | several | - | - | - Closed in the default model.
efflux of AM1c9-cyclosporine into bile | ATP [cytosol] + H2O [cytosol] + AM1c9 (cyclosporine) [cytosol] → ADP [cytosol] + H+ [cytosol] + Pi [cytosol] + AM1c9 (cyclosporine) [extracellular] | several | - | - | 8361996, 8595701, 3276417, 1788988 Closed in the default model.
efflux of AM1c9-cyclosporine into hepatic vein | AM1c9 (cyclosporine) [cytosol] → AM1c9 (cyclosporine) [extracellular] | several | - | - | 8361996, 8595701, 3276417, 1788988 Closed in the default model.
oxidation of cyclosporine to AM1c in hepatocytes | H+ + NADPH + O2 + cyclosporine → H2O + NADP+ + AM1c (cyclosporine) | endoplasmic reticulum | - | - | 8361996, 2568911, 10503812 Closed in the default model.
glucuronidation of AM1c in hepatocytes | UDP-glucuronate + AM1c (cyclosporine) → H+ + UDP + AM1c-glucuronide (cyclosporine) | endoplasmic reticulum | - | - | 8361996 Closed in the default model.
AM1CCSitr | AM1c (cyclosporine) [endoplasmic reticulum] → AM1c (cyclosporine) [cytosol] | several | - | - | - Closed in the default model.
efflux of AM1c-cyclosporine into bile | ATP [cytosol] + H2O [cytosol] + AM1c (cyclosporine) [cytosol] → ADP [cytosol] + H+ [cytosol] + Pi [cytosol] + AM1c (cyclosporine) [extracellular] | several | - | - | 8361996, 8595701, 3276417, 1788988 Closed in the default model.
efflux of AM1c-cyclosporine into hepatic vein | AM1c (cyclosporine) [cytosol] → AM1c (cyclosporine) [extracellular] | several | - | - | 8361996, 8595701, 3276417, 1788988 Closed in the default model.
oxidation of cyclosporine to AM1 in hepatocytes | H+ + NADPH + O2 + cyclosporine → H2O + NADP+ + AM1 (cyclosporine) | endoplasmic reticulum | 1.14.13.-, 1.14.14.1 | CYP3A5 or CYP3A4 | 8361996, 2568911, 10503812 Closed in the default model.
AM1CSAitr | AM1 (cyclosporine) [endoplasmic reticulum] → AM1 (cyclosporine) [cytosol] | several | - | - | - Closed in the default model.
efflux of AM1 (cyclosporine) into portal blood | AM1 (cyclosporine) [cytosol] → AM1 (cyclosporine) [extracellular] | several | - | - | 8849485, 1389941, 8361996, 8595701 Closed in the default model.
efflux of AM1-cyclosporine into bile | ATP [cytosol] + H2O [cytosol] + AM1 (cyclosporine) [cytosol] → ADP [cytosol] + H+ [cytosol] + Pi [cytosol] + AM1 (cyclosporine) [extracellular] | several | - | - | 8361996, 8595701, 3276417, 1788988 Closed in the default model.
demethylation of AM9 to AM4N9 in hepatocytes | H+ + SAH + AM9 (cyclosporine) → SAM + AM4N9 (cyclosporine) | cytosol | - | - | 8361996, 2568911, 10503812 Closed in the default model.
efflux of AM4N9-cyclosporine into hepatic vein | AM4N9 (cyclosporine) [cytosol] → AM4N9 (cyclosporine) [extracellular] | several | - | - | 8361996, 8595701, 3276417, 1788988 Closed in the default model.
efflux of AM4N9-cyclosporine into bile | ATP [cytosol] + H2O [cytosol] + AM4N9 (cyclosporine) [cytosol] → ADP [cytosol] + H+ [cytosol] + Pi [cytosol] + AM4N9 (cyclosporine) [extracellular] | several | - | - | 8361996, 8595701, 3276417, 1788988 Closed in the default model.
oxidation of AM4N to AM4N9 in hepatocytes | H+ + NADPH + O2 + AM4N (cyclosporine) → H2O + NADP+ + AM4N9 (cyclosporine) | endoplasmic reticulum | - | - | 8361996, 2568911, 10503812 Closed in the default model.
AM4N9CSitr | AM4N9 (cyclosporine) [endoplasmic reticulum] → AM4N9 (cyclosporine) [cytosol] | several | - | - | - Closed in the default model.
demethylation of cyclosporine to AM4N in hepatocytes | H+ + SAH + cyclosporine → SAM + AM4N (cyclosporine) | cytosol | - | - | 8361996, 2568911, 10503812 Closed in the default model.
efflux of AM4N-cyclosporine into bile | ATP [cytosol] + H2O [cytosol] + AM4N (cyclosporine) [cytosol] → ADP [cytosol] + H+ [cytosol] + Pi [cytosol] + AM4N (cyclosporine) [extracellular] | several | - | - | 8361996, 8595701, 3276417, 1788988 Closed in the default model.
efflux of AM4N (cyclosporine) into portal blood | AM4N (cyclosporine) [cytosol] → AM4N (cyclosporine) [extracellular] | several | - | - | 8849485, 1389941, 8361996, 8595701 Closed in the default model.
AM4NCSitr | AM4N (cyclosporine) [cytosol] → AM4N (cyclosporine) [endoplasmic reticulum] | several | - | - | - Closed in the default model.
oxidation of cyclosporine to AM9 in hepatocytes | H+ + NADPH + O2 + cyclosporine → H2O + NADP+ + AM9 (cyclosporine) | endoplasmic reticulum | 1.14.13.-, 1.14.14.1 | CYP3A5 or CYP3A4 | 8361996, 2568911, 10503812 Closed in the default model.
AM9CSAitr | AM9 (cyclosporine) [endoplasmic reticulum] → AM9 (cyclosporine) [cytosol] | several | - | - | - Closed in the default model.
efflux of AM9-cyclosporine into bile | ATP [cytosol] + H2O [cytosol] + AM9 (cyclosporine) [cytosol] → ADP [cytosol] + H+ [cytosol] + Pi [cytosol] + AM9 (cyclosporine) [extracellular] | several | - | - | 8361996, 8595701, 3276417, 1788988 Closed in the default model.
efflux of AM9 (cyclosporine) into portal blood | AM9 (cyclosporine) [cytosol] → AM9 (cyclosporine) [extracellular] | several | - | - | 8849485, 1389941, 8361996, 8595701 Closed in the default model.
uptake of atorvastatin by enterocytes by MCT1 | H+ [extracellular] + atorvastatin-acid [extracellular] → H+ [cytosol] + atorvastatin-acid [cytosol] | several | - | SLC16A1 | 10751037, 14695265, 9639576 Closed in the default model.
efflux of atorvastatin acid by P-gp from the enterocytes into lumen | ATP [cytosol] + H2O [cytosol] + atorvastatin-acid [cytosol] → ADP [cytosol] + H+ [cytosol] + Pi [cytosol] + atorvastatin-acid [extracellular] | several | 3.6.3.44 | ABCB1 | 10751037, 15616150 Closed in the default model.
uptake of atorvastatin by enterocytes | HCO3- [cytosol] + atorvastatin-acid [extracellular] → HCO3- [extracellular] + atorvastatin-acid [cytosol] | several | - | SLCO2B1 | - Closed in the default model.
lactonization of atorvastatin in hepatocytes | ATP + atorvastatin-acid → AMP + PPi + atorvastatin-lactone | cytosol | - | - | 11038166, 14531725, 11950779 Closed in the default model.
conversion of lactone to acid form of atorvastatin in hepatocytes | H2O + atorvastatin-lactone → H+ + atorvastatin-acid | cytosol | 3.1.1.2 | PON3 | 11038166, 14531725, 11950779 Closed in the default model.
ATVACIDitr | atorvastatin-acid [cytosol] → atorvastatin-acid [endoplasmic reticulum] | several | - | - | - Closed in the default model.
glucuronidation of atorvastatin to atorvastatin acyl glucuronide (G2) in hepatocytes | UDP-glucuronate + atorvastatin-acid → UDP + atorvastatin-acyl-glucuronide / G2 | endoplasmic reticulum | 2.4.1.17 | UGT2B7 or UGT1A1 or UGT1A8 or UGT1A3 or UGT1A4 | 17470524 Closed in the default model.
spontaneous conversion of glucuronide (G2) to lactone form of atorvastatin | atorvastatin-acyl-glucuronide / G2 → glucuronate + atorvastatin-lactone | endoplasmic reticulum | - | - | 17470524 Closed in the default model.
glucuronidation of atorvastatin lactone to atorvastain lactone ether glucuronide (G3) in hepatocytes | UDP-glucuronate + atorvastatin-lactone → H+ + UDP + atorvastatin-lactone-ether-glucuronide / G3 | endoplasmic reticulum | 2.4.1.17 | UGT2B7 or UGT1A1 or UGT1A8 or UGT1A3 or UGT1A4 | 17470524 Closed in the default model.
spontaneous conversion of atorvastain lactone ether glucuronide (G3) to atorvastatin-lactone in hepatocytes | H2O + atorvastatin-lactone-ether-glucuronide / G3 → glucuronate + atorvastatin-lactone | endoplasmic reticulum | - | - | 17470524 Closed in the default model.
glucuronidation of atorvastatin to atorvastatin ether glucuronide (G1) in hepatocytes | 2 UDP-glucuronate + atorvastatin-acid → 2 H+ + 2 UDP + atorvastatin-ether-glucuronide -G1 | endoplasmic reticulum | 2.4.1.17 | UGT1A9 or UGT1A3 or UGT1A4 | 17470524 Closed in the default model.
spontaneous conversion of atorvastatin ether glucuronide (G1) to atorvastatin-acid | 2 H2O + atorvastatin-ether-glucuronide -G1 → 2 glucuronate + atorvastatin-acid | endoplasmic reticulum | - | - | 17470524 Closed in the default model.
efflux of atorvastatin lactone by P-gp from the enterocytes into lumen | ATP [cytosol] + H2O [cytosol] + atorvastatin-lactone [cytosol] → ADP [cytosol] + H+ [cytosol] + Pi [cytosol] + atorvastatin-lactone [extracellular] | several | 3.6.3.44 | ABCB1 | 15616150 Closed in the default model.
uptake of atorvastatin-lactone into hepatocytes | HCO3- [cytosol] + atorvastatin-lactone [extracellular] → HCO3- [extracellular] + atorvastatin-lactone [cytosol] | several | - | SLCO1B1 or SLCO2B1 | - Closed in the default model.
ATVLACitr | atorvastatin-lactone [cytosol] → atorvastatin-lactone [endoplasmic reticulum] | several | - | - | - Closed in the default model.
passive diffusion of atorvastatin lactone into hepatocytes | atorvastatin-lactone [extracellular] → atorvastatin-lactone [cytosol] | several | - | - | 21710988, 14531725 Closed in the default model.
passive diffusion of atorvastatin into enterocytes | atorvastatin-acid [extracellular] → atorvastatin-acid [cytosol] | several | - | - | 21710988, 14531725 Closed in the default model.
excretion of carboxy-gliclazide into bile | ATP [cytosol] + H2O [cytosol] + carboxy-gliclazide [cytosol] → ADP [cytosol] + H+ [cytosol] + Pi [cytosol] + carboxy-gliclazide [extracellular] | several | - | - | 1794262 Closed in the default model.
oxidation of methyl-hydroxy-gliclazide to carboxy-gliclazide in hepatocytes | O2 + Methyl-hydroxy-gliclazide → H+ + H2O + carboxy-gliclazide | endoplasmic reticulum | - | - | 18204476, 1794262, 17517049, 8825191, 3984386 Closed in the default model.
CRGLZitr | carboxy-gliclazide [endoplasmic reticulum] → carboxy-gliclazide [cytosol] | several | - | - | - Closed in the default model.
excretion of carboxy-gliclazide into hepatic vein | carboxy-gliclazide [cytosol] → carboxy-gliclazide [extracellular] | several | - | - | 8825191 Closed in the default model.
hydroxylation of cerivastatin-M1 to M24 in hepatocytes | H+ + NADPH + O2 + cerivastatin-M1 → H2O + NADP+ + cerivastatin-M24 | endoplasmic reticulum | 1.14.14.1, 1.14.13.- | CYP2C8 or CYP3A4 | 10976657, 12433802, 9172950, 10976657, 20739906, 9804052, 11129127 Closed in the default model.